The Consensus Genome-Scale Metabolic Model of Yeast (hongzhonglu/digital_cell_course): Sphingolipid metabolism
Organism: Saccharomyces cerevisiae S288C
12 reactions and 4 genes.

reaction | equation | compartment | EC | gene rule | PMID
r_0041: 3-dehydrosphinganine reductase | 3-ketosphinganine + H+ + NADPH → NADP(+) + sphinganine | endoplasmic reticulum | 1.1.1.102 | TSC10 | 18296751, 9804843
r_0922: phytosphingosine synthesis | H+ + NADPH + oxygen + sphinganine → H2O + NADP(+) + phytosphingosine | endoplasmic reticulum | 1.-.-.- | SUR2 | 18296751, 9368039
r_0259: ceramide-1 hydroxylase (24C) | ceramide-1 (C24) + H+ + NADPH + oxygen → ceramide-2 (C24) + H2O + NADP(+) | endoplasmic reticulum | 1.-.-.- | SUR2 | 18296751, 9368039
r_0267: ceramide-3 synthase (24C) | ceramide-2 (C24) + H+ + NADPH + oxygen → ceramide-3 (C24) + H2O + NADP(+) | endoplasmic reticulum | 1.-.-.- | SCS7 | 18296751, 9368039
r_0269: ceramide-4 synthase (24C) | ceramide-3 (C24) + H+ + NADPH + oxygen → ceramide-4 (C24) + H2O + NADP(+) | endoplasmic reticulum | 1.-.-.- | SCS7 | 18296751, 9368039
r_0260: ceramide-1 hydroxylase (24C) | ceramide-1 (C24) + H+ + NADPH + oxygen → ceramide-2' (C24) + H2O + NADP(+) | endoplasmic reticulum | 1.-.-.- | SCS7 | 18296751, 9368039
r_0261: ceramide-1 hydroxylase (26C) | ceramide-1 (C26) + H+ + NADPH + oxygen → ceramide-2 (C26) + H2O + NADP(+) | endoplasmic reticulum | 1.-.-.- | SUR2 | 18296751, 9368039
r_0268: ceramide-3 synthase (26C) | ceramide-2 (C26) + H+ + NADPH + oxygen → ceramide-3 (C26) + H2O + NADP(+) | endoplasmic reticulum | 1.-.-.- | SCS7 | 18296751, 9368039
r_0270: ceramide-4 synthase (26C) | ceramide-3 (C26) + H+ + NADPH + oxygen → ceramide-4 (C26) + H2O + NADP(+) | endoplasmic reticulum | 1.-.-.- | SCS7 | 18296751, 9368039
r_0262: ceramide-1 hydroxylase (26C) | ceramide-1 (C26) + H+ + NADPH + oxygen → ceramide-2' (C26) + H2O + NADP(+) | endoplasmic reticulum | 1.-.-.- | SCS7 | 18296751, 9368039
r_0921: Phytosphingosine phosphate lyase | phytosphingosine 1-phosphate → 2-hydroxyhexadecanal + O-phosphoethanolamine | endoplasmic reticulum | 4.1.2.27 | DPL1 | 18296751, 9334171
r_1003: sphinganine phosphate lyase | sphinganine 1-phosphate → hexadecanal + O-phosphoethanolamine | endoplasmic reticulum | 4.1.2.27 | DPL1 | 18296751, 9334171

Genes: TSC10, SUR2, SCS7, DPL1